Pathway: Nitrogen metabolism - Pseudomonas aeruginosa PA1
KEGG pathway paep00910
Organism: Pseudomonas aeruginosa PA1 (Prokaryotes > Bacteria > other Gammaproteobacteria > Pseudomonas)
The steps and any description are KEGG's general ones. This genome's genes are matched to them by orthology.
Class: Metabolism > Energy metabolism

The biological process of the nitrogen cycle is a complex interplay among different microorganisms catalyzing different reactions, where nitrogen is found in various oxidation states ranging from +5 in nitrate to -3 in ammonia. The core nitrogen cycle involves four reduction pathways and two oxidation pathways. Nitrogen fixation is the process of reducing atmospheric molecular nitrogen to ammonia, a biologically useful reduced form incorporated into amino acids and other vital compounds. The ability of fixing atmospheric nitrogen by the nitrogenase enzyme complex is present in restricted prokaryotes (diazotrophs). The other reduction pathways are assimilatory nitrate reduction and dissimilatory nitrate reduction both for conversion to ammonia, and denitrification. Denitrification is a respiration in which nitrate or nitrite is reduced as a terminal electron acceptor under low oxygen or anoxic conditions, producing gaseous nitrogen compounds (N2, NO and N2O) to the atmosphere. The two oxidation pathways are nitrification and anaerobic ammonium oxidation (anammox). Nitrification is the oxidation of ammonia (NH3) with oxygen into nitrite followed by the oxidation of nitrite into nitrate. The first step is performed by ammonia-oxidizing microorganisms (e.g., Nitrosomonas and Nitrosococcus) and the second step by nitrite-oxidizing microorganisms (e.g., Nitrobacter). Anammox is a biochemical process of oxidizing ammonium (NH4+) into dinitrogen gas (N2) using nitrite as an electron acceptor. It occurs in the anammoxosome, a membrane bound compartment inside the cytoplasm, of anammox bacteria (e.g., Planctomycetes).

Denitrification, nitrate => nitrogen (module M00529, complete in this genome)
1) Nitrate <=> Nitrite. Nitrite + Acceptor + H2O <=> Nitrate + Reduced acceptor (R00798, EC 1.7.99.-). Catalysed by nitrate reductase / nitrite oxidoreductase, alpha subunit: narZ (PA1S_05465); nitrate reductase / nitrite oxidoreductase, beta subunit: narH (PA1S_05470); assimilatory nitrate reductase catalytic subunit: PA1S_17100; nitrate reductase gamma subunit: PA1S_05480; nitrate reductase (cytochrome): PA1S_20030; nitrate reductase (cytochrome), electron transfer subunit: PA1S_20035.
* Alternative to step 1: Nitrate => Nitrite. 2 Ferrocytochrome + Nitrate <=> 2 Ferricytochrome + Nitrite + H2O (R03071, EC 1.9.6.1). Catalysed by nitrate reductase (cytochrome): PA1S_20030.
2) Nitrite => Nitric oxide. Nitric oxide + H2O + Ferricytochrome c <=> Nitrite + Ferrocytochrome c + H+ (R00783, EC 1.7.2.1). Catalysed by nitrite reductase (NO-forming) / hydroxylamine reductase: PA1S_02620. Alternatively: Nitric oxide + H2O + Oxidized azurin <=> Nitrite + Reduced azurin + H+ (R00785, EC 1.7.2.1). Catalysed by nitrite reductase (NO-forming) / hydroxylamine reductase: PA1S_02620.
3) Nitric oxide => Nitrous oxide. 2 Nitric oxide + 2 Ferrocytochrome c + 2 H+ <=> Nitrous oxide + 2 Ferricytochrome c + H2O (R00294, EC 1.7.2.5). Catalysed by nitric oxide reductase subunit C: PA1S_02640; nitric oxide reductase subunit B: PA1S_02645.
4) Nitrous oxide => Nitrogen. Nitrogen + 2 Ferricytochrome c + H2O <=> Nitrous oxide + 2 Ferrocytochrome c + 2 H+ (R02804, EC 1.7.2.4). Catalysed by nitrous-oxide reductase: PA1S_08365.

Assimilatory nitrate reduction, nitrate => ammonia (module M00531, complete in this genome)
1) Nitrate <=> Nitrite. Reaction R00798 (narZ, narH, PA1S_17100, PA1S_05480, PA1S_20030, PA1S_20035), as in step 1 of module M00529.
2) Nitrite => Ammonia. Ammonia + 3 NAD+ + 2 H2O <=> Nitrite + 3 NADH + 3 H+ (R00787, EC 1.7.1.4). Catalysed by nitrite reductase [NAD(P)H] small subunit: PA1S_17095; nitrite reductase [NAD(P)H] large subunit: PA1S_17090. Alternatively: Ammonia + 3 NADP+ + 2 H2O <=> Nitrite + 3 NADPH + 3 H+ (R00789, EC 1.7.1.4). Catalysed by nitrite reductase [NAD(P)H] small subunit: PA1S_17095; nitrite reductase [NAD(P)H] large subunit: PA1S_17090.

Further reactions
* Nitrate => Nitrite. Nitrate + Hydroquinone <=> Nitrite + Quinone + H2O (R09497, EC 1.7.5.1). Catalysed by nitrate reductase / nitrite oxidoreductase, alpha subunit: narZ; nitrate reductase / nitrite oxidoreductase, beta subunit: narH; nitrate reductase gamma subunit: PA1S_05480.
* Carbamoyl phosphate => Carbamate. ATP + Carbamate <=> ADP + Carbamoyl phosphate (R01395, EC 2.7.2.2). Catalysed by carbamate kinase: PA1S_28005.
* Ammonia => L-Glutamine. ATP + L-Glutamate + Ammonia <=> ADP + Orthophosphate + L-Glutamine (R00253, EC 6.3.1.2). Catalysed by glutamine synthetase: PA1S_01485, PA1S_01495, PA1S_08565, PA1S_15485, PA1S_18190, glnA (PA1S_27715), PA1S_29730, PA1S_29800.
* L-Glutamate <=> Ammonia. L-Glutamate + NAD+ + H2O <=> 2-Oxoglutarate + Ammonia + NADH + H+ (R00243, EC 1.4.1.2). Catalysed by glutamate dehydrogenase: PA1S_10045.
* L-Glutamate <=> Ammonia. L-Glutamate + NADP+ + H2O <=> 2-Oxoglutarate + Ammonia + NADPH + H+ (R00248, EC 1.4.1.13, 1.4.1.4). Catalysed by glutamate dehydrogenase (NADP+): PA1S_24870; glutamate synthase (NADPH) large chain: gltB (PA1S_27300); glutamate synthase (NADPH) small chain: PA1S_27295.
* L-Glutamine => L-Glutamate. 2 L-Glutamate + NADP+ <=> L-Glutamine + 2-Oxoglutarate + NADPH + H+ (R00114, EC 1.4.1.13). Catalysed by glutamate synthase (NADPH) large chain: gltB; glutamate synthase (NADPH) small chain: PA1S_27295.
* CO2 => HCO3-. HCO3- + H+ <=> CO2 + H2O (R10092, EC 4.2.1.1). Catalysed by carbonic anhydrase: PA1S_00550, PA1S_15420, PA1S_25345.
* HCO3- + Cyanate => Carbamate. Cyanate + H+ + HCO3- <=> CO2 + Carbamate (R03546, EC 4.2.1.104). Catalysed by cyanate lyase: PA1S_15425.
* Hydroxylamine => Ammonia. Ammonia + NAD+ + H2O <=> Hydroxylamine + NADH + H+ (R00143, EC 1.7.99.1). Catalysed by nitrite reductase (NO-forming) / hydroxylamine reductase: PA1S_02620.
* 2-Nitropropane => Nitrite. Ethylnitronate + Oxygen + Reduced FMN <=> Acetaldehyde + Nitrite + FMN + H2O (R00025, EC 1.13.12.16). Catalysed by nitronate monooxygenase: PA1S_03330, PA1S_03810.

Other genes on the map
* PA1S_05455: MFS transporter [K02575]
* PA1S_05460: nitrate/nitrite transporter NarK [K02575]
* PA1S_17080: MFS transporter [K02575]

Modules complete in this genome
* Denitrification, nitrate => nitrogen (M00529)
* Assimilatory nitrate reduction, nitrate => ammonia (M00531)
